Model Exported from COBRA Toolbox (emilpaulitz/PCM): PRPP synthesis
Organism: an organism or community that the file does not name
4 reactions and 4 genes.

- Adenosine 5-triphosphate + D-Ribose 5-phosphate => Adenosine 5-monophosphate + H+, proton + 5-Phosphoribosyl 1-pyrophosphate in the chloroplast. R5P diphosphokinase (EC 2.7.6.1), encoded by ATShahdara_1G19510.
- Adenosine 5-triphosphate + D-Ribose 5-phosphate => Adenosine 5-monophosphate + H+, proton + 5-Phosphoribosyl 1-pyrophosphate in the chloroplast. R5P diphosphokinase (EC 2.7.6.1), encoded by ATShahdara_1G38920.
- Adenosine 5-triphosphate + D-Ribose 5-phosphate => Adenosine 5-monophosphate + H+, proton + 5-Phosphoribosyl 1-pyrophosphate in the chloroplast. R5P diphosphokinase (EC 2.7.6.1), encoded by ATShahdara_2G33640.
- Adenosine 5-triphosphate + D-Ribose 5-phosphate => Adenosine 5-monophosphate + H+, proton + 5-Phosphoribosyl 1-pyrophosphate in the chloroplast. R5P diphosphokinase (EC 2.7.6.1), encoded by ATShahdara_2G42550.

Genes: ATShahdara_1G19510, ATShahdara_1G38920, ATShahdara_2G33640, ATShahdara_2G42550